D-Amino acid metabolism - Rickettsia rickettsii Hauke
KEGG pathway rrh00470
Organism: Rickettsia rickettsii Hauke (Prokaryotes > Bacteria > Alphaproteobacteria > Rickettsia)
Genes are placed on KEGG's reference pathway by orthology. The organism may not use every step.
Class: Metabolism > Metabolism of other amino acids

Reactions:
* L-Alanine <=> D-Alanine (R00401, EC 5.1.1.1). Catalysed by alanine racemase: alr (RPM_00740).
* D-Alanine => D-Alanyl-D-alanine. ATP + 2 D-Alanine <=> ADP + Orthophosphate + D-Alanyl-D-alanine (R01150, EC 6.3.2.4). Catalysed by D-alanine-D-alanine ligase: ddl (RPM_01875).
* D-Glutamate => UDP-N-acetylmuramoyl-L-alanyl-D-glutamate. ATP + UDP-N-acetylmuramoyl-L-alanine + D-Glutamate <=> ADP + Orthophosphate + UDP-N-acetylmuramoyl-L-alanyl-D-glutamate (R02783, EC 6.3.2.9). Catalysed by UDP-N-acetylmuramoylalanine--D-glutamate ligase: murD (RPM_03130).
* LL-2,6-Diaminoheptanedioate <=> meso-2,6-Diaminoheptanedioate (R02735, EC 5.1.1.7). Catalysed by diaminopimelate epimerase: dapF (RPM_03235).
